Cardiolipin Biosynthesis CL(16:0/20:3(11Z,14Z,17Z)/22:5(7Z,10Z,13Z,16Z,19Z)/18:2(9Z,12Z)) (SMP0281688)

Organism: Mus musculus
Category: Metabolite Pathway / Metabolic

Description:
Cardiolipin (CL) is an important component of the inner mitochondrial membrane where it constitutes about 20% of the total lipid composition. It is essential for the optimal function of numerous enzymes that are involved in mitochondrial energy metabolism (Wikipedia). Cardiolipin biosynthesis occurs mainly in the mitochondria, but there also exists an alternative synthesis route for CDP-diacylglycerol that takes place in the endoplasmic reticulum. This second route may supplement this pathway. All membrane-localized enzymes are coloured dark green in the image. First, dihydroxyacetone phosphate (or glycerone phosphate) from glycolysis is used by the cytosolic enzyme glycerol-3-phosphate dehydrogenase [NAD(+)] to synthesize sn-glycerol 3-phosphate. Second, the mitochondrial outer membrane enzyme glycerol-3-phosphate acyltransferase esterifies an acyl-group to the sn-1 position of sn-glycerol 3-phosphate to form 1-acyl-sn-glycerol 3-phosphate (lysophosphatidic acid or LPA). Third, the enzyme 1-acyl-sn-glycerol-3-phosphate acyltransferase converts LPA into phosphatidic acid (PA or 1,2-diacyl-sn-glycerol 3-phosphate) by esterifying an acyl-group to the sn-2 position of the glycerol backbone. PA is then transferred to the inner mitochondrial membrane to continue cardiolipin synthesis. Fourth, magnesium-dependent phosphatidate cytidylyltransferase catalyzes the conversion of PA into CDP-diacylglycerol. Fifth, CDP-diacylglycerol--glycerol-3-phosphate 3-phosphatidyltransferase synthesizes phosphatidylglycerophosphate (PGP). Sixth, phosphatidylglycerophosphatase and protein-tyrosine phosphatase dephosphorylates PGP to form phosphatidylglycerol (PG). Last, cardiolipin synthase catalyzes the synthesis of cardiolipin by transferring a phosphatidyl group from a second CDP-diacylglycerol to PG. It requires a divalent metal cation cofactor.

Reactions among these elements:
1. Dihydroxyacetone phosphate + NADH => Glycerol 3-phosphate + NAD; enzyme: Glycerol-3-phosphate dehydrogenase [NAD(+)], cytoplasmic (Gpd1)

Proteins:
Glycerol-3-phosphate dehydrogenase [NAD(+)], cytoplasmic (Gpd1, P13707); Glycerol-3-phosphate dehydrogenase [NAD(+)], cytoplasmic (Gpd1, Q5DTS5); 1-Acyl-sn-glycerol-3-phosphate acyltransferase epsilon (Agpat5, Q9D1E8); 1-acyl-sn-glycerol-3-phosphate acyltransferase epsilon (Agpat5, Q8CGN6); Phosphatidate cytidylyltransferase 2 (Cds2, Q99L43); Phosphatidate cytidylyltransferase 2 (Cds2, Q6NSU1); CDP-diacylglycerol--glycerol-3-phosphate 3-phosphatidyltransferase, mitochondrial (Pgs1, Q8BHF7); CDP-diacylglycerol--glycerol-3-phosphate 3-phosphatidyltransferase, mitochondrial (Pgs1, Q8R4R7); Phosphatidylglycerophosphatase and protein-tyrosine phosphatase 1 (Ptpmt1, Q66GT5); Phosphatidylglycerophosphatase and protein-tyrosine phosphatase 1 (Ptpmt1, Q9D622); Glycerol-3-phosphate acyltransferase; Cardiolipin synthase

Genes in the diagram:
Gpam, Crls1

Metabolites:
CDP-DG(22:5(7Z,10Z,13Z,16Z,19Z)/18:2(9Z,12Z)); Coenzyme A; Cytidine monophosphate; Cytidine triphosphate; Dihydroxyacetone phosphate; Eicosatrienoyl-CoA; Glycerol 3-phosphate; Hydrogen Ion; LysoPA(16:0/0:0); NAD; NADH; PG(16:0/16:0); Phosphate; Pyrophosphate; Water

References:
PMID 3027100, PMID 3755721, PMID 3015943, PMID 1721057, PMID 16682971, PMID 16141072